# Propanoate metabolism - Rhodococcus sp. 21391
KEGG pathway rhzq00640
Organism: Rhodococcus sp. 21391 (Prokaryotes > Bacteria > Actinomycetota > Rhodococcus)
Projected from a reference pathway through KEGG orthologs, so not all of it need apply to this organism.
Only part of this genome's gene assignments is listed here.
Class: Metabolism > Carbohydrate metabolism

## Reactions
Propenoyl-CoA <=> 3-Hydroxypropionyl-CoA. 3-Hydroxypropionyl-CoA <=> Propenoyl-CoA + H2O (R03045, EC 4.2.1.17). Catalysed by enoyl-CoA hydratase: GO592_06595, GO592_12090, GO592_29175; 3-hydroxyacyl-CoA dehydrogenase / enoyl-CoA hydratase / 3-hydroxybutyryl-CoA epimerase: GO592_19225.
(S)-Methylmalonyl-CoA <=> (R)-Methylmalonyl-CoA. (R)-Methylmalonyl-CoA <=> (S)-Methylmalonyl-CoA (R02765, EC 5.1.99.1). Catalysed by methylmalonyl-CoA/ethylmalonyl-CoA epimerase: mce (GO592_07025).
(Z)-But-2-ene-1,2,3-tricarboxylate <=> (2S,3R)-3-Hydroxybutane-1,2,3-tricarboxylate. (2S,3R)-3-Hydroxybutane-1,2,3-tricarboxylate <=> (Z)-But-2-ene-1,2,3-tricarboxylate + H2O (R04425, EC 4.2.1.99). Catalysed by aconitate hydratase A / 2-methylisocitrate dehydratase: acnA (GO592_13940), GO592_41115.
(2S,3R)-3-Hydroxybutane-1,2,3-tricarboxylate <=> Succinate. (2S,3R)-3-Hydroxybutane-1,2,3-tricarboxylate <=> Pyruvate + Succinate (R00409, EC 4.1.3.30). Catalysed by isocitrate/methylisocitrate lyase: aceA (GO592_03955).
Propanoyl-CoA <=> Propionyladenylate. Propionyladenylate + CoA <=> AMP + Propanoyl-CoA (R00926, EC 6.2.1.1, 6.2.1.17). Catalysed by acetyl-CoA synthetase: acs (GO592_28005), GO592_42180; propionyl-CoA synthetase: GO592_24575.
Propionyladenylate <=> Propanoate. ATP + Propanoate <=> Diphosphate + Propionyladenylate (R01354, EC 6.2.1.1, 6.2.1.17). Catalysed by acetyl-CoA synthetase: acs, GO592_42180; propionyl-CoA synthetase: GO592_24575.
Propanoyl phosphate <=> Propanoyl-CoA. Propanoyl-CoA + Orthophosphate <=> Propanoyl phosphate + CoA (R00921, EC 2.3.1.8). Catalysed by phosphate acetyltransferase: pta (GO592_03585).
Thiamin diphosphate + 2-Oxobutanoate => 2-(alpha-Hydroxypropyl)thiamine diphosphate. 2-Oxobutanoate + Thiamin diphosphate <=> 2-(alpha-Hydroxypropyl)thiamine diphosphate + CO2 (R10996, EC 1.2.4.4). Catalysed by 2-oxoisovalerate dehydrogenase E1 component subunit alpha: pdhA (GO592_06405), pdhA (GO592_32565), pdhA (GO592_33505).
2-(alpha-Hydroxypropyl)thiamine diphosphate + Enzyme N6-(lipoyl)lysine <=> Enzyme N6-(S-propyldihydrolipoyl)lysine + Thiamin diphosphate (R10997, EC 1.2.4.4). Catalysed by 2-oxoisovalerate dehydrogenase E1 component subunit alpha: pdhA.
Enzyme N6-(S-propyldihydrolipoyl)lysine => Enzyme N6-(dihydrolipoyl)lysine + Propanoyl-CoA. Propanoyl-CoA + Enzyme N6-(dihydrolipoyl)lysine <=> CoA + Enzyme N6-(S-propyldihydrolipoyl)lysine (R10998, EC 2.3.1.168). Catalysed by 2-oxoisovalerate dehydrogenase E2 component (dihydrolipoyl transacylase): GO592_06395.
Enzyme N6-(dihydrolipoyl)lysine => Enzyme N6-(lipoyl)lysine. Enzyme N6-(dihydrolipoyl)lysine + NAD+ <=> Enzyme N6-(lipoyl)lysine + NADH + H+ (R07618, EC 1.8.1.4). Catalysed by dihydrolipoyl dehydrogenase: lpdA (GO592_00385), lpdA (GO592_03865), lpdA (GO592_23260), lpdA (GO592_32580), lpdA (GO592_33520).
Propanoate <=> Propanoyl-CoA. Acetyl-CoA + Propanoate <=> Acetate + Propanoyl-CoA (R00928, EC 2.8.3.1). Catalysed by propionate CoA-transferase: GO592_02400.
beta-Alanine <=> 3-Oxopropanoate. beta-Alanine + 2-Oxoglutarate <=> 3-Oxopropanoate + L-Glutamate (R00908, EC 2.6.1.19). Catalysed by 4-aminobutyrate aminotransferase / (S)-3-amino-2-methylpropionate transaminase / 5-aminovalerate transaminase: gabT (GO592_21745).
Acetyl-CoA => Malonyl-CoA. ATP + Acetyl-CoA + HCO3- <=> ADP + Orthophosphate + Malonyl-CoA (R00742, EC 6.4.1.2). Catalysed by acetyl-CoA carboxylase biotin carboxyl carrier protein: GO592_17860.
Succinate <=> Succinyl-CoA. ATP + Succinate + CoA <=> ADP + Orthophosphate + Succinyl-CoA (R00405, EC 6.2.1.5). Catalysed by succinyl-CoA synthetase alpha subunit: sucD (GO592_21865); succinyl-CoA synthetase beta subunit: sucC (GO592_21870).
(S)-Lactate <=> Lactoyl-CoA. Lactoyl-CoA + Propanoate <=> (S)-Lactate + Propanoyl-CoA (R01449, EC 2.8.3.1). Catalysed by propionate CoA-transferase: GO592_02400.
